Lactobacillus acetotolerans strain UBA4926 (Tjmoutinho/Lactobacillus): Lysine biosynthesis
Organism: Lactobacillus acetotolerans
3 reactions.
The model file names no subsystems; reactions are grouped by the subsystem or pathway that their identifiers have in BiGG, VMH, KEGG or MetaCyc, so a group may be only a fragment of its pathway.

reaction | equation | compartment | EC | gene rule | PMID
rxn03012_c: rxn03012 | L-2-Amino-6-oxopimelate → H2O + H+ + tetrahydrodipicolinate | cytosol | 3.5.99.- | - | -
rxn02011_c: UDP-N-acetylmuramoyl-L-alanyl-D-glutamate:(L)-meso-2,6-diaminoheptanedioate gamma-ligase (ADP-forming) | ATP + meso-2,6-Diaminopimelate + UDP-N-acetylmuramoyl-L-alanyl-D-glutamate → ADP + Phosphate + H+ + UDP-N-acetylmuramoyl-L-alanyl-D-gamma-glutamyl-meso-2-6-diaminopimelate | cytosol | 6.3.2.13 | - | -
rxn03164_c: UDP-N-acetylmuramoyl-L-alanyl-D-glutamyl-meso-2,6-diaminoheptanedioate:D-alanyl-D-alanine ligase(ADP-forming) | ATP + Ala-Ala + UDP-N-acetylmuramoyl-L-alanyl-D-gamma-glutamyl-meso-2-6-diaminopimelate → ADP + Phosphate + H+ + UDP-N-acetylmuramoyl-L-alanyl-D-glutamyl-6-carboxy-L-lysyl-D-alanyl- D-alanine | cytosol | 6.3.2.10, 6.3.2.15 | - | -